One subsystem of workspaceWorkingMsiModel25Aug (franciscozorrilla/Chalmers-iGEM2018), a genome-scale metabolic model of an organism or community that the file does not name: 6 reactions.
The model file names no subsystems; reactions are grouped by the subsystem or pathway that their identifiers have in BiGG, VMH, KEGG or MetaCyc, so a group may be only a fragment of its pathway.

1. 2 oxoglutarate synthase reversible
   2-Oxoglutarate + CoA + 2 ferredoxin (oxidized) 2[4Fe-4S] ⇌ CO2 + 2 ferredoxin (reduced) 2[4Fe-4S] + Succinyl-CoA  (system)

2. succinyl-CoA synthetase, EC 6.2.1.5
   ATP + CoA + Succinate ⇌ ADP + Phosphate + Succinyl-CoA  (system)

3. succinate dehydrogenase, EC 1.3.5.1
   Succinate + FAD ⇌ Fumarate + FADH2  (system)

4. fumarase
   Fumarate + H2O ⇌ L-Malate  (system)

5. malate_dehydrogenase
   NADH + Oxaloacetate ⇌ L-Malate + NAD+  (system)

6. acetyl-CoA:oxaloacetate C-acetyltransferase, EC 2.3.3.1
   Citrate + CoA ⇌ Acetyl-CoA + H2O + Oxaloacetate  (system)

Subsystem: Citrate cycle (TCA cycle)